A KEGG organism pathway
Organism: Methanosarcina sp. MTP4 (Prokaryotes > Archaea > Methanobacteriota > Methanosarcina)
The steps and any description are KEGG's general ones. This genome's genes are matched to them by orthology.

Reaction sequence 1 (genes listed for only part of it)
1. 5-Phospho-alpha-D-ribose 1-diphosphate <=> 1-(5-Phospho-D-ribosyl)-ATP. 1-(5-Phospho-D-ribosyl)-ATP + Diphosphate <=> ATP + 5-Phospho-alpha-D-ribose 1-diphosphate (R01071, EC 2.4.2.17). Catalysed by ATP phosphoribosyltransferase: MSMTP_3069.
2. 1-(5-Phospho-D-ribosyl)-ATP => Phosphoribosyl-AMP. 1-(5-Phospho-D-ribosyl)-ATP + H2O <=> Phosphoribosyl-AMP + Diphosphate (R04035, EC 3.6.1.31). Catalysed by phosphoribosyl-ATP pyrophosphohydrolase: MSMTP_2184.
3. Phosphoribosyl-AMP => 5-(5-Phospho-D-ribosylaminoformimino)-1-(5-phosphoribosyl)-imidazole-4-carboxamide. Phosphoribosyl-AMP + H2O <=> 5-(5-Phospho-D-ribosylaminoformimino)-1-(5-phosphoribosyl)-imidazole-4-carboxamide (R04037, EC 3.5.4.19). Catalysed by phosphoribosyl-AMP cyclohydrolase: MSMTP_2574.
4. 5-(5-Phospho-D-ribosylaminoformimino)-1-(5-phosphoribosyl)-imidazole-4-carboxamide <=> N-(5'-Phospho-D-1'-ribulosylformimino)-5-amino-1-(5''-phospho-D-ribosyl)-4-imidazolecarboxamide (R04640, EC 5.3.1.16). Catalysed by phosphoribosylformimino-5-aminoimidazole carboxamide ribotide isomerase: MSMTP_3068, MSMTP_0220.
5. N-(5'-Phospho-D-1'-ribulosylformimino)-5-amino-1-(5''-phospho-D-ribosyl)-4-imidazolecarboxamide => D-erythro-1-(Imidazol-4-yl)glycerol 3-phosphate. N-(5'-Phospho-D-1'-ribulosylformimino)-5-amino-1-(5''-phospho-D-ribosyl)-4-imidazolecarboxamide + L-Glutamine <=> D-erythro-1-(Imidazol-4-yl)glycerol 3-phosphate + 1-(5'-Phosphoribosyl)-5-amino-4-imidazolecarboxamide + L-Glutamate (R04558, EC 4.3.2.10). Catalysed by imidazole glycerol-phosphate synthase subunit HisF: MSMTP_2898; imidazole glycerol-phosphate synthase subunit HisH: MSMTP_2567.
6. D-erythro-1-(Imidazol-4-yl)glycerol 3-phosphate => 3-(Imidazol-4-yl)-2-oxopropyl phosphate. D-erythro-1-(Imidazol-4-yl)glycerol 3-phosphate <=> 3-(Imidazol-4-yl)-2-oxopropyl phosphate + H2O (R03457, EC 4.2.1.19). Catalysed by imidazoleglycerol-phosphate dehydratase: MSMTP_3067.
7. 3-(Imidazol-4-yl)-2-oxopropyl phosphate <=> L-Histidinol phosphate. L-Histidinol phosphate + 2-Oxoglutarate <=> 3-(Imidazol-4-yl)-2-oxopropyl phosphate + L-Glutamate (R03243, EC 2.6.1.9). Catalysed by histidinol-phosphate aminotransferase: MSMTP_3152.
8. L-Histidinol phosphate => L-Histidinol. Reaction R03013. No gene is listed for this step.
9. L-Histidinol => L-Histidinal. L-Histidinol + NAD+ <=> L-Histidinal + NADH + H+ (R03012, EC 1.1.1.23). Catalysed by histidinol dehydrogenase: MSMTP_2346.
10. L-Histidinal => L-Histidine. L-Histidinal + H2O + NAD+ <=> L-Histidine + NADH + H+ (R01163, EC 1.1.1.23). Catalysed by histidinol dehydrogenase: MSMTP_2346.

Name of this pathway: Histidine metabolism - Methanosarcina sp. MTP4
KEGG pathway metm00340
Class: Metabolism > Amino acid metabolism
